lgmncmodiMM904_NADcorrected_1127_MTHFDi (tlawrence3/Tasmanian-Devil): Nucleotides
Organism: Saccharomyces cerevisiae S288C
3 reactions and 3 genes.
The model file names no subsystems; reactions are grouped by the subsystem or pathway that their identifiers have in BiGG, VMH, KEGG or MetaCyc, so a group may be only a fragment of its pathway.

1. Adentylate kinase  GTP (ADK3m), EC 2.7.4.10, 2.7.4.4
   GTP <-> GDP  (mitochondrion)
   Genes: ADK2

2. Adenosine monophosphate deaminase (AMPDA), EC 3.5.4.17, 3.5.4.6
   AMP -> IMP  (cytosol)
   Genes: AMD1

3. Sulfate adenylyltransferase (SADT), EC 2.7.7.4
   AMP -> Adenosine 5 phosphosulfate  (cytosol)
   Genes: MET3

Genes: ADK2, AMD1, MET3